One subsystem of KBase model GCF_000266945.1, a genome-scale metabolic model of Desulfomonile tiedjei DSM 6799: 51 reactions and 68 genes.
The model file names no subsystems; reactions are grouped by the subsystem or pathway that their identifiers have in BiGG, VMH, KEGG or MetaCyc, so a group may be only a fragment of its pathway.

reaction | equation | compartment | EC | gene rule | PMID
guanosine-3',5'-bis(diphosphate) 3'-diphosphohydrolase | H2O + Guanosine 3',5'-bis(diphosphate) => PPi + GDP | cytosol | 3.1.7.2 | DESTI_RS19015 | -
ATP:AMP phosphotransferase | ATP + AMP + H+ <=> 2 ADP | cytosol | 2.7.4.3 | DESTI_RS26210 | -
1-(5-Phospho-D-ribosyl)-5-amino-4-imidazolecarboxylate carboxy-lyase | H+ + 5'-Phosphoribosyl-4-carboxy-5-aminoimidazole => CO2 + AIR | cytosol | 4.1.1.21 | DESTI_RS05640 or DESTI_RS05640 | -
2-(Formamido)-N1-(5-phosphoribosyl)acetamidine cyclo-ligase (ADP-forming) | ATP + 5'-Phosphoribosylformylglycinamidine <=> ADP + Phosphate + H+ + AIR | cytosol | 6.3.3.1 | DESTI_RS16000 | -
2'-Deoxyguanosine 5'-monophosphate phosphohydrolase | H2O + dGMP => Phosphate + Deoxyguanosine | cytosol | 3.1.3.5 | DESTI_RS18735 | -
dGTP triphosphohydrolase | H2O + dGTP <=> Deoxyguanosine + Triphosphate | cytosol | 3.1.5.1 | DESTI_RS00635 | -
Deoxyguanosine:orthophosphate ribosyltransferase | Phosphate + Deoxyguanosine <=> Guanine + deoxyribose-1-phosphate | cytosol | 2.4.2.1, 2.4.2.4 | DESTI_RS15990 | -
guanosine:phosphate alpha-D-ribosyltransferase | Phosphate + Guanosine <=> Guanine + Ribose 1-phosphate | cytosol | 2.4.2.1, 2.4.2.15 | DESTI_RS15990 | -
GMP:diphosphate 5-phospho-alpha-D-ribosyltransferase | PRPP + Guanine => PPi + H+ + GMP | cytosol | 2.4.2.22, 2.4.2.7, 2.4.2.8 | DESTI_RS14215 | -
Guanosine 5'-monophosphate phosphohydrolase | H2O + GMP => Phosphate + Guanosine | cytosol | 3.1.3.5 | DESTI_RS18735 | -
ATP:GMP phosphotransferase | ATP + H+ + GMP <=> ADP + GDP | cytosol | 2.7.4.8 | DESTI_RS19310 | -
inosine:phosphate alpha-D-ribosyltransferase | Phosphate + Inosine <=> HYXN + Ribose 1-phosphate | cytosol | 2.4.2.1, 2.4.2.15 | DESTI_RS15990 | -
IMP:diphosphate phospho-D-ribosyltransferase | PRPP + HYXN => PPi + H+ + IMP | cytosol | 2.4.2.8 | DESTI_RS14215 | -
IMP:L-aspartate ligase (GDP-forming) | GTP + L-Aspartate + IMP => Phosphate + GDP + 2 H+ + Adenylosuccinate | cytosol | 6.3.4.4 | DESTI_RS16650 | -
N6-(1,2-dicarboxyethyl)AMP AMP-lyase (fumarate-forming) | Adenylosuccinate <=> AMP + Fumarate | cytosol | 4.3.2.2 | DESTI_RS07240 | -
1-(5'-Phosphoribosyl)-5-amino-4-(N-succinocarboxamide)-imidazole AMP-lyase | SAICAR <=> H+ + Fumarate + AICAR | cytosol | 4.3.2.2 | DESTI_RS07240 | -
10-Formyltetrahydrofolate:5'-phosphoribosyl-5-amino-4-imidazolecarboxamide formyltransferase | 10-Formyltetrahydrofolate + AICAR <=> Tetrahydrofolate + FAICAR | cytosol | 2.1.2.3 | DESTI_RS24900 and DESTI_RS05635 | -
IMP 1,2-hydrolase (decyclizing) | H2O + IMP <=> FAICAR | cytosol | 2.1.2.3, 3.5.4.10 | DESTI_RS24900 and DESTI_RS05635 | -
Inosine 5'-monophosphate phosphohydrolase | H2O + IMP => Phosphate + Inosine | cytosol | 3.1.3.5, 3.1.3.99 | DESTI_RS18735 | -
IMP:NAD+ oxidoreductase | H2O + NAD + IMP <=> NADH + H+ + XMP | cytosol | 1.1.1.205 | DESTI_RS22875 and DESTI_RS27200 and DESTI_RS09365 | -
Xanthosine-5'-phosphate:L-glutamine amido-ligase (AMP-forming) | H2O + ATP + L-Glutamine + XMP => PPi + AMP + L-Glutamate + 3 H+ + GMP | cytosol | 6.3.5.2 | DESTI_RS02725 and DESTI_RS22250 | -
Xanthosine 5'-phosphate phosphohydrolase | H2O + XMP => Phosphate + Xanthosine | cytosol | 3.1.3.5 | DESTI_RS18735 | -
Xanthosine:orthophosphate ribosyltransferase | Phosphate + Xanthosine <=> XAN + Ribose 1-phosphate | cytosol | 2.4.2.-, 2.4.2.1 | DESTI_RS15990 | -
hypoxanthine:NAD+ oxidoreductase | H2O + NAD + HYXN <=> NADH + H+ + XAN | cytosol | 1.17.1.4 | (DESTI_RS03200 and DESTI_RS19495) or (DESTI_RS02085 and DESTI_RS26600 and DESTI_RS23855 and DESTI_RS03375 and DESTI_RS05525 and DESTI_RS11970 and DESTI_RS09085 and DESTI_RS09210 and DESTI_RS03420 and DESTI_RS08995 and DESTI_RS03425) or (DESTI_RS09080 and DESTI_RS09195 and DESTI_RS26590 and DESTI_RS02080 and DESTI_RS05515 and DESTI_RS23865 and DESTI_RS03365) or (DESTI_RS03370 and DESTI_RS09220 and DESTI_RS03580 and DESTI_RS02075 and DESTI_RS05520 and DESTI_RS09075 and DESTI_RS23860 and DESTI_RS09205 and DESTI_RS11975 and DESTI_RS08995) | -
xanthine:NAD+ oxidoreductase | H2O + NAD + XAN => NADH + H+ + Urate | cytosol | 1.1.1.204, 1.17.1.4 | (DESTI_RS03200 and DESTI_RS19495) or (DESTI_RS03370 and DESTI_RS09220 and DESTI_RS26600 and DESTI_RS02080 and DESTI_RS09085 and DESTI_RS03425 and DESTI_RS03580 and DESTI_RS09195 and DESTI_RS02075 and DESTI_RS02085 and DESTI_RS26590 and DESTI_RS05525 and DESTI_RS23865 and DESTI_RS03420 and DESTI_RS09205 and DESTI_RS03365 and DESTI_RS11970 and DESTI_RS09080 and DESTI_RS05520 and DESTI_RS23855 and DESTI_RS09075 and DESTI_RS09210 and DESTI_RS08995 and DESTI_RS03375 and DESTI_RS23860 and DESTI_RS05515 and DESTI_RS11975) | -
XMP:pyrophosphate phosphoribosyltransferase | PRPP + XAN => PPi + H+ + XMP | cytosol | 2.4.2.22, 2.4.2.8 | DESTI_RS14215 | -
Adenosine:phosphate alpha-D-ribosyltransferase | Phosphate + Adenosine <=> Adenine + Ribose 1-phosphate | cytosol | 2.4.2.1 | DESTI_RS15990 | -
Adenine aminohydrolase | H2O + H+ + Adenine => NH3 + HYXN | cytosol | 3.5.4.2 | DESTI_RS21210 | -
Deoxyinosine:orthophosphate ribosyltransferase | Phosphate + Deoxyinosine <=> HYXN + deoxyribose-1-phosphate | cytosol | 2.4.2.1, 2.4.2.4 | DESTI_RS15990 | -
Deoxyadenosine:orthophosphate ribosyltransferase | Phosphate + Deoxyadenosine <=> Adenine + deoxyribose-1-phosphate | cytosol | 2.4.2.1 | DESTI_RS15990 | -
2'-Deoxyguanosine 5'-triphosphate:oxydized-thioredoxin 2'-oxidoreductase | GTP + trdrd => H2O + dGTP + trdox | cytosol | 1.17.4.2 | DESTI_RS06415 | -
ATP:dGDP phosphotransferase | ATP + dGDP <=> ADP + dGTP | cytosol | 2.7.4.6 | DESTI_RS05615 | -
rxn04457 | 5-Hydroxy-2-oxo-4-ureido-2,5-dihydro-1H-imidazole-5-carboxylate => CO2 + (R)-Allantoin | cytosol | - | - | -
5-phosphoribosylamine:diphosphate phospho-alpha-D-ribosyltransferase (glutamate-amidating) | H2O + L-Glutamine + PRPP => PPi + L-Glutamate + H+ + 5-Phosphoribosylamine | cytosol | 2.4.2.14 | DESTI_RS15570 | -
5-Phospho-D-ribosylamine:glycine ligase (ADP-forming) | ATP + Glycine + 5-Phosphoribosylamine => ADP + Phosphate + H+ + GAR | cytosol | 6.3.4.13 | DESTI_RS23180 | -
10-Formyltetrahydrofolate:5'-phosphoribosylglycinamide formyltransferase | 10-Formyltetrahydrofolate + GAR => H+ + Tetrahydrofolate + N-Formyl-GAR | cytosol | 2.1.2.2 | - | -
5'-Phosphoribosylformylglycinamide:L-glutamine amido-ligase (ADP-forming) | H2O + ATP + L-Glutamine + N-Formyl-GAR => ADP + Phosphate + L-Glutamate + H+ + 5'-Phosphoribosylformylglycinamidine | cytosol | 6.3.5.3 | DESTI_RS07100 and DESTI_RS13735 | -
ATP:GDP phosphotransferase | ATP + GDP <=> ADP + GTP | cytosol | 2.7.4.6 | DESTI_RS05615 | -
Adenosine 5'-monophosphate phosphohydrolase | H2O + AMP <=> Phosphate + Adenosine | cytosol | 3.1.3.5 | DESTI_RS18735 | -
ATP:(d)GMP phosphotransferase | ATP + H+ + dGMP <=> ADP + dGDP | cytosol | 2.7.4.12, 2.7.4.8 | DESTI_RS19310 | -
1-(5-Phosphoribosyl)-5-amino-4-carboxyimidazole:L-aspartate ligase (ADP-forming) | ATP + L-Aspartate + 5'-Phosphoribosyl-4-carboxy-5-aminoimidazole => ADP + Phosphate + H+ + SAICAR | cytosol | 6.3.2.6 | DESTI_RS27460 | -
ATP:IDP phosphotransferase | ATP + IDP <=> ADP + ITP | cytosol | 2.7.4.6 | DESTI_RS05615 | -
ADPribose ribophosphohydrolase | H2O + ADPribose => AMP + 2 H+ + ribose-5-phosphate | cytosol | 3.6.1.-, 3.6.1.13, 3.6.1.21 | DESTI_RS12855 | -
ATP:sulfate adenylyltransferase | ATP + Sulfate <=> PPi + APS | cytosol | 2.7.7.4 | DESTI_RS20150 | -
ATP:adenylylsulfate 3'-phosphotransferase | ATP + APS <=> ADP + 3-phosphoadenylylsulfate + H+ | cytosol | 2.7.1.25 | DESTI_RS00760 | -
ATP:GTP 3'-diphosphotransferase | ATP + GTP <=> AMP + 2 H+ + Guanosine 5'-triphosphate,3'-diphosphate | cytosol | 2.7.6.5 | DESTI_RS19015 | -
ATP diphosphate-lyase (cyclizing; 3',5'-cyclic-AMP-forming) | ATP => PPi + H+ + cAMP | cytosol | 4.6.1.1 | (DESTI_RS16960 and DESTI_RS25465 and DESTI_RS20005 and DESTI_RS29575 and DESTI_RS29285 and DESTI_RS06950 and DESTI_RS29185 and DESTI_RS24060 and DESTI_RS08160 and DESTI_RS29260) or (DESTI_RS16960 and DESTI_RS25465 and DESTI_RS29575 and DESTI_RS20005 and DESTI_RS29285 and DESTI_RS06950 and DESTI_RS29185 and DESTI_RS24060 and DESTI_RS08160 and DESTI_RS29260) | -
ATP:dAMP phosphotransferase | ATP + H+ + dAMP <=> ADP + dADP | cytosol | 2.7.4.11, 2.7.4.3 | DESTI_RS26210 | -
ATP:dADP phosphotransferase | ATP + dADP <=> ADP + dATP | cytosol | 2.7.4.6 | DESTI_RS05615 | -
2'-Deoxyadenosine 5'-monophosphate phosphohydrolase | H2O + dAMP => Phosphate + Deoxyadenosine | cytosol | 3.1.3.5 | DESTI_RS18735 | -
2'-Deoxyadenosine 5'-triphosphate:oxydized-thioredoxin 2'-oxidoreductase | ATP + trdrd => H2O + dATP + trdox | cytosol | 1.17.4.2 | DESTI_RS06415 | -

Subsystem: Purine metabolism